Cardiolipin Biosynthesis CL(i-13:0/i-19:0/i-13:0/i-20:0) (SMP0059319, PW060258)

Organism: Homo sapiens
Category: Disease

Description
Cardiolipin (CL) is an important component of the inner mitochondrial membrane where it constitutes about 20% of the total lipid composition. It is essential for the optimal function of numerous enzymes that are involved in mitochondrial energy metabolism. (Wikipedia) Cardiolipin biosynthesis occurs mainly in the mitochondria, but there also exists an alternative synthesis route for CDP-diacylglycerol that takes place in the endoplasmic reticulum. This second route may supplement this pathway. All membrane-localized enzymes are coloured dark green in the image. First, dihydroxyacetone phosphate (or glycerone phosphate) from glycolysis is used by the cytosolic enzyme glycerol-3-phosphate dehydrogenase [NAD(+)] to synthesize sn-glycerol 3-phosphate. Second, the mitochondrial outer membrane enzyme glycerol-3-phosphate acyltransferase esterifies an acyl-group to the sn-1 position of sn-glycerol 3-phosphate to form 1-acyl-sn-glycerol 3-phosphate (lysophosphatidic acid or LPA). Third, the enzyme 1-acyl-sn-glycerol-3-phosphate acyltransferase converts LPA into phosphatidic acid (PA or 1,2-diacyl-sn-glycerol 3-phosphate) by esterifying an acyl-group to the sn-2 position of the glycerol backbone. PA is then transferred to the inner mitochondrial membrane to continue cardiolipin synthesis. Fourth, magnesium-dependent phosphatidate cytidylyltransferase catalyzes the conversion of PA into CDP-diacylglycerol. Fifth, CDP-diacylglycerol--glycerol-3-phosphate 3-phosphatidyltransferase synthesizes phosphatidylglycerophosphate (PGP). Sixth, phosphatidylglycerophosphatase and protein-tyrosine phosphatase dephosphorylates PGP to form phosphatidylglycerol (PG). Last, cardiolipin synthase catalyzes the synthesis of cardiolipin by transferring a phosphatidyl group from a second CDP-diacylglycerol to PG. It requires a divalent metal cation cofactor. Newly synthesized cardiolipins undergo remodeling, a process carried out by the enzyme tafazzin. A mutated tafazzin gene disrupts this post-synthetic remodeling and causes Barth syndrome (BTHS), an X-linked human disease (PMID: 16973164). BTHS patients seem to lack acyl specificity and consequently, many potential cardiolipin species can exist (PMID: 16226238).

Proteins
Phosphatidate cytidylyltransferase 2 (CDS2, O95674); Cardiolipin synthase (CRLS1, Q9UJA2); CDP-diacylglycerol--glycerol-3-phosphate 3-phosphatidyltransferase, mitochondrial (PGS1, Q32NB8); Glycerol-3-phosphate acyltransferase 1, mitochondrial (GPAM, Q9HCL2); Glycerol-3-phosphate dehydrogenase [NAD(+)], cytoplasmic (GPD1, P21695); Phosphatidylglycerophosphatase and protein-tyrosine phosphatase 1 (PTPMT1, Q8WUK0); 1-acyl-sn-glycerol-3-phosphate acyltransferase epsilon (AGPAT5, Q9NUQ2)

Metabolites
CDP-DG(i-13:0/i-19:0); CDP-DG(i-13:0/i-20:0); CL(i-13:0/i-19:0/i-13:0/i-20:0); Coenzyme A; Cytidine monophosphate; Cytidine triphosphate; Dihydroxyacetone phosphate; Glycerol 3-phosphate; Hydrogen Ion; Isononadecanoyl-CoA; Isotridecanoyl-CoA; LPA(i-13:0/0:0); NAD; NADH; PA(i-13:0/i-19:0); PG(i-13:0/i-19:0); PGP(i-13:0/i-19:0); Phosphate; Pyrophosphate; Water

Steps
1. NADH + Dihydroxyacetone phosphate + Hydrogen Ion => NAD + Glycerol 3-phosphate; catalysed by Glycerol-3-phosphate dehydrogenase [NAD(+)], cytoplasmic (GPD1)
2. Isotridecanoyl-CoA + Glycerol 3-phosphate => Coenzyme A + LPA(i-13:0/0:0); catalysed by Glycerol-3-phosphate acyltransferase 1, mitochondrial (GPAM)
3. LPA(i-13:0/0:0) + Isononadecanoyl-CoA => Coenzyme A + PA(i-13:0/i-19:0); catalysed by 1-acyl-sn-glycerol-3-phosphate acyltransferase epsilon (AGPAT5)
4. Cytidine triphosphate + PA(i-13:0/i-19:0) => CDP-DG(i-13:0/i-19:0) + Pyrophosphate; catalysed by Phosphatidate cytidylyltransferase 2 (CDS2); EC 2.7.7.41
5. CDP-DG(i-13:0/i-19:0) + Glycerol 3-phosphate => PGP(i-13:0/i-19:0) + Cytidine monophosphate; catalysed by CDP-diacylglycerol--glycerol-3-phosphate 3-phosphatidyltransferase, mitochondrial (PGS1); EC 2.7.8.5
6. PGP(i-13:0/i-19:0) + Water => PG(i-13:0/i-19:0) + Phosphate; catalysed by Phosphatidylglycerophosphatase and protein-tyrosine phosphatase 1 (PTPMT1)
7. PG(i-13:0/i-19:0) + CDP-DG(i-13:0/i-20:0) => Cytidine monophosphate + CL(i-13:0/i-19:0/i-13:0/i-20:0); catalysed by Cardiolipin synthase (CRLS1)

Linked pathways
Glycolysis via Dihydroxyacetone phosphate

References
PMID 16678169, PMID 21173190, PMID 22409430, PMID 18238778, PMID 16460752, PMID 24549054, PMID 7772607, PMID 14702039, PMID 17974005